ModelinRefCondition_4mpetz (SystemsBioinformatics/cbmpy): Oxidative Phosphorylation
Organism: an organism or community that the file does not name
16 reactions.
The model file names no subsystems; reactions are grouped by the subsystem or pathway that their identifiers have in BiGG, VMH, KEGG or MetaCyc, so a group may be only a fragment of its pathway.

reaction | equation | compartment | EC | gene rule | PMID
ATPS4rpp: ATP synthase (four protons for one ATP) (periplasm) | 3 ADP [cytosol] + 3 Phosphate [cytosol] + 14 H+ [periplasm] -> 3 ATP [cytosol] + 11 H+ [cytosol] + 3 H2O [cytosol] | several | 3.6.3.14 | - | -
NDH1_1u: NAD(P)H dehydrogenase (plastoquinone-8 & 3 protons) (tilacoide) | 4 H+ [cytosol] + NADPH [cytosol] + Plastoquinone [thylakoid lumen] -> NADP+ [cytosol] + 3 H+ [thylakoid lumen] + Plastoquinol [thylakoid lumen] | several | - | - | -
NADTRHD: NAD transhydrogenase | NAD+ + NADPH -> NADH + NADP+ | cytosol | 1.6.1.1, 1.6.1.2, 1.6.1.3 | - | -
TRDR: thioredoxin reductase (NADPH) | H+ + NADPH + Oxidized thioredoxin -> NADP+ + Reduced thioredoxin | cytosol | 1.6.4.5, 1.8.1.9 | - | -
NDH1_2u: NAD(P)H dehydrogenase (plastoquinone-8 & 3 protons) (tilacoide) | 4 H+ [cytosol] + NADH [cytosol] + Plastoquinone [thylakoid lumen] -> NAD+ [cytosol] + 3 H+ [thylakoid lumen] + Plastoquinol [thylakoid lumen] | several | - | - | -
SUCD4: Succinate dehyrdogenase | Ubiquinone-8 [cytosol] + FADH2 [extracellular space] <-> Ubiquinol-8 [cytosol] + FAD [cytosol] | several | - | - | -
ATPSu: ATP synthetase(u) | 3 ADP [cytosol] + 3 Phosphate [cytosol] + 14 H+ [thylakoid lumen] -> 3 ATP [cytosol] + 11 H+ [cytosol] + 3 H2O [cytosol] | several | - | - | -
NDH2_syn: NADH dehydrogenase 2 (plastoquinone-8) (tilacoide) | H+ [cytosol] + NADH [cytosol] + Plastoquinone [thylakoid lumen] -> NAD+ [cytosol] + Plastoquinol [thylakoid lumen] | several | - | - | -
NADH5: NADH dehydrogenase (ubiquinone-8 ) | H+ + NADH + Ubiquinone-8 -> NAD+ + Ubiquinol-8 | cytosol | - | - | -
NDH1_1p: NAD(P)H dehydrogenase (plastoquinone-8 & 3 protons) (periplasm) | 4 H+ [cytosol] + NADPH [cytosol] + Plastoquinone [periplasm] -> NADP+ [cytosol] + 3 H+ [periplasm] + Plastoquinol [periplasm] | several | - | - | -
CBFC2pp: cytochrome b6/f complex periplasm | 2 H+ [cytosol] + Plastoquinol [periplasm] + 2 Ferricytochrome c6 [periplasm] -> 4 H+ [periplasm] + Plastoquinone [periplasm] + 2 Ferrocytochrome c6 [periplasm] | several | - | - | -
CYO1bpp_syn: cytochrome c oxidase, synechocystis (2 protons) | 4 H+ [cytosol] + 2 Ferrocytochrome c6 [periplasm] + 0.5 O2 [periplasm] -> 2 H+ [periplasm] + 2 Ferricytochrome c6 [periplasm] + H2O [periplasm] | several | - | - | -
NDH1_2p: NAD(P)H dehydrogenase (plastoquinone-8 & 3 protons) (periplasm) | 4 H+ [cytosol] + NADH [cytosol] + Plastoquinone [periplasm] -> NAD+ [cytosol] + 3 H+ [periplasm] + Plastoquinol [periplasm] | several | - | - | -
CYTBDpp: cytochrome oxidase bd (plastocianine-8_ 2 protons) (periplasm) | Plastoquinol + 0.5 O2 -> Plastoquinone + H2O | periplasm | - | - | -
CBFCpp: cytochrome b6/f complex periplasm | 2 H+ [cytosol] + 2 Plastocyanin(Cu2+) [periplasm] + Plastoquinol [periplasm] -> 4 H+ [periplasm] + 2 Plastocyanin(Cu+) [periplasm] + Plastoquinone [periplasm] | several | - | - | -
CYO1b2pp_syn: cytochrome c oxidase, synechocystis (2 protons periplasm) | 4 H+ [cytosol] + 2 Plastocyanin(Cu+) [periplasm] + 0.5 O2 [periplasm] -> 2 H+ [periplasm] + 2 Plastocyanin(Cu2+) [periplasm] + H2O [periplasm] | several | - | - | -